One subsystem of 693988.0 (lanl/friendlyNets), a genome-scale metabolic model of Bilophila sp. 4_1_30: 9 reactions and 13 genes.
The model file names no subsystems; reactions are grouped by the subsystem or pathway that their identifiers have in BiGG, VMH, KEGG or MetaCyc, so a group may be only a fragment of its pathway.

- Glycerate + ATP -> ADP + H+ + 2-Phospho-D-glycerate in the cytosol. ATP:(R)-glycerate 2-phosphotransferase (EC 2.7.1.-, 2.7.1.165, 2.7.1.31), encoded by EGW45173.1 or EGW45187.1.
- Ribose 1,5-bisphosphate + ATP -> ADP + H+ + PRPP in the cytosol. ATP:ribose-1,5-bisphosphate phosphotransferase (EC 2.7.4.23), encoded by EGW43845.1.
- ATP + ribose-5-phosphate <-> AMP + H+ + PRPP in the cytosol. ATP:D-ribose-5-phosphate diphosphotransferase (EC 2.7.6.1), encoded by EGW45189.1.
- 6-phospho-D-glucono-1-5-lactone + H2O -> 6-Phospho-D-gluconate + H+ in the cytosol. 6-Phospho-D-glucono-1,5-lactone lactonohydrolase (EC 3.1.1.31), encoded by EGW45092.1.
- deoxyribose-5-phosphate <-> Acetaldehyde + Glyceraldehyde3-phosphate in the cytosol. 2-deoxy-D-ribose-5-phosphate acetaldehyde-lyase (D-glyceraldehyde-3-phosphate-forming) (EC 4.1.2.4), encoded by EGW44138.1.
- Glyceraldehyde3-phosphate + Sedoheptulose7-phosphate <-> ribose-5-phosphate + D-Xylulose5-phosphate in the cytosol. Sedoheptulose-7-phosphate:D-glyceraldehyde-3-phosphate glycolaldehyde transferase (EC 2.2.1.1), encoded by EGW44098.1 or EGW43852.1 or EGW44097.1.
- ribose-5-phosphate <-> D-Ribulose5-phosphate in the cytosol. D-ribose-5-phosphate aldose-ketose-isomerase (EC 5.3.1.6), encoded by EGW45222.1.
- D-Ribulose5-phosphate <-> D-Xylulose5-phosphate in the cytosol. D-Ribulose-5-phosphate 3-epimerase (EC 5.1.3.1), encoded by EGW43851.1.
- FAD + H+ + GLCN <-> 2-Dehydro-D-gluconate + FADH2 in the cytosol. D-Gluconate:(acceptor) 2-oxidoreductase (EC 1.1.99.3), encoded by EGW43593.1 or EGW43592.1.

Genes: EGW45222.1, EGW43851.1, EGW45173.1, EGW45187.1, EGW43845.1, EGW45092.1, EGW44138.1, EGW45189.1, EGW43593.1, EGW43592.1, EGW44098.1, EGW43852.1, EGW44097.1

Subsystem: Pentose phosphate pathway